# Porphyrin metabolism - Serratia sp. B1
KEGG pathway serb00860
Organism: Serratia sp. B1 (Prokaryotes > Bacteria > Enterobacteria > Serratia)
Projected from a reference pathway through KEGG orthologs, so not all of it need apply to this organism.
Only part of this genome's gene assignments is listed here.
Class: Metabolism > Metabolism of cofactors and vitamins

Porphyrins are a group of chemical compounds with the backbone ring structure consisting of four linked pyrrole units. Metal complexes of porphyrins, as well as those of corrinoids with the one-carbon shorter ring structure, play important biological roles. They include iron-containing heme, magnesium-containing chlorophyll, nickel-containing coenzyme F430 and cobalt-containing cobamide (such as vitamin B12 coenzyme) as shown in this map.

## Heme biosynthesis, plants and bacteria, glutamate => heme (module M00121, partly present)
(1) L-Glutamate => L-Glutamyl-tRNA(Glu). tRNA(Glu) + L-Glutamate + ATP <=> L-Glutamyl-tRNA(Glu) + Diphosphate + AMP (R05578, EC 6.1.1.17). Catalysed by glutamyl-tRNA synthetase: gltX (QEP77_04725).
(2) L-Glutamyl-tRNA(Glu) => (S)-4-Amino-5-oxopentanoate. L-Glutamyl-tRNA(Glu) + NADPH + H+ <=> (S)-4-Amino-5-oxopentanoate + tRNA(Glu) + NADP+ (R04109, EC 1.2.1.70). Catalysed by glutamyl-tRNA reductase: hemA (QEP77_12540).
(3) (S)-4-Amino-5-oxopentanoate => 5-Aminolevulinate. Reaction R02272.
(4) 5-Aminolevulinate => Porphobilinogen. 2 5-Aminolevulinate <=> Porphobilinogen + 2 H2O (R00036, EC 4.2.1.24). Catalysed by porphobilinogen synthase: hemB (QEP77_21940).
(5) Porphobilinogen => Hydroxymethylbilane. 4 Porphobilinogen + H2O <=> Hydroxymethylbilane + 4 Ammonia (R00084, EC 2.5.1.61). Catalysed by hydroxymethylbilane synthase: hemC (QEP77_22295).
(6) Hydroxymethylbilane => Uroporphyrinogen III. Hydroxymethylbilane <=> Uroporphyrinogen III + H2O (R03165, EC 4.2.1.75). Catalysed by uroporphyrinogen-III synthase: hemD (QEP77_22300).
(7) Uroporphyrinogen III => Coproporphyrinogen III. Uroporphyrinogen III <=> Coproporphyrinogen III + 4 CO2 (R03197, EC 4.1.1.37). Catalysed by uroporphyrinogen decarboxylase: hemE (QEP77_21700).
(8) Coproporphyrinogen III => Protoporphyrinogen IX. Coproporphyrinogen III + Oxygen <=> Protoporphyrinogen IX + 2 CO2 + 2 H2O (R03220, EC 1.3.3.3). Catalysed by coproporphyrinogen III oxidase: hemF (QEP77_04520).
(9) Protoporphyrinogen IX => Protoporphyrin. Protoporphyrinogen IX + 3 Quinone <=> Protoporphyrin + 3 Hydroquinone (R09489, EC 1.3.5.3). Catalysed by menaquinone-dependent protoporphyrinogen oxidase: hemG (QEP77_21880).
(10) Protoporphyrin => Heme. Protoporphyrin + Fe2+ <=> Heme + 2 H+ (R00310, EC 4.98.1.1). Catalysed by protoporphyrin/coproporphyrin ferrochelatase: hemH (QEP77_17510).

## Siroheme biosynthesis, glutamyl-tRNA => siroheme (module M00846, partly present)
(1) L-Glutamyl-tRNA(Glu) => (S)-4-Amino-5-oxopentanoate. Reaction R04109 (hemA), as in step 2 of module M00121.
(2) (S)-4-Amino-5-oxopentanoate => 5-Aminolevulinate. Reaction R02272.
(3) 5-Aminolevulinate => Porphobilinogen. Reaction R00036 (hemB), as in step 4 of module M00121.
(4) Porphobilinogen => Hydroxymethylbilane. Reaction R00084 (hemC), as in step 5 of module M00121.
(5) Hydroxymethylbilane => Uroporphyrinogen III. Reaction R03165 (hemD), as in step 6 of module M00121.
(6) Uroporphyrinogen III => Precorrin 2. 2 S-Adenosyl-L-methionine + Uroporphyrinogen III <=> 2 S-Adenosyl-L-homocysteine + Precorrin 2 (R03194, EC 2.1.1.107). Catalysed by uroporphyrin-III C-methyltransferase / precorrin-2 dehydrogenase / sirohydrochlorin ferrochelatase: cysG (QEP77_24630); uroporphyrin-III C-methyltransferase: hemX (QEP77_22305).
(7) Precorrin 2 => Sirohydrochlorin. Precorrin 2 + NAD+ <=> Sirohydrochlorin + NADH + H+ (R03947, EC 1.3.1.76). Catalysed by uroporphyrin-III C-methyltransferase / precorrin-2 dehydrogenase / sirohydrochlorin ferrochelatase: cysG.
(8) Sirohydrochlorin => Siroheme. Siroheme + 2 H+ <=> Fe2+ + Sirohydrochlorin (R02864, EC 4.99.1.4). Catalysed by uroporphyrin-III C-methyltransferase / precorrin-2 dehydrogenase / sirohydrochlorin ferrochelatase: cysG.

## Further reactions
- Cob(II)yrinate a,c diamide => Adenosyl cobyrinate a,c diamide. 2 ATP + 2 Cob(II)yrinate a,c diamide + [Reduced NADPH---hemoprotein reductase] <=> 2 Triphosphate + 2 Adenosyl cobyrinate a,c diamide + [Oxidized NADPH---hemoprotein reductase] (R12184, EC 2.5.1.17). Catalysed by cob(I)alamin adenosyltransferase: cobO (QEP77_09285).
- Coproporphyrin III => Fe-coproporphyrin III. Fe-coproporphyrin III + 2 H+ <=> Coproporphyrin III + Fe2+ (R11329, EC 4.99.1.9). Catalysed by protoporphyrin/coproporphyrin ferrochelatase: hemH.
- Cob(I)yrinate a,c diamide => Adenosyl cobyrinate a,c diamide. Cob(I)yrinate a,c diamide + ATP <=> Adenosyl cobyrinate a,c diamide + Triphosphate (R05220, EC 2.5.1.17). Catalysed by cob(I)alamin adenosyltransferase: cobO.
- Uroporphyrinogen I => Coproporphyrinogen I. Uroporphyrinogen I <=> Coproporphyrinogen I + 4 CO2 (R04972, EC 4.1.1.37). Catalysed by uroporphyrinogen decarboxylase: hemE.
- Fe2+ => Fe3+. Oxygen + 4 Fe2+ + 4 H+ <=> 4 Fe3+ + 2 H2O (R00078, EC 1.16.3.1). Catalysed by bacterioferritin: bfr (QEP77_24850).
- Cob(I)alamin => Cobamide coenzyme. ATP + Cob(I)alamin <=> Triphosphate + Cobamide coenzyme (R01492, EC 2.5.1.17). Catalysed by cob(I)alamin adenosyltransferase: cobO.
- Cobinamide => Adenosyl cobinamide. ATP + Cobinamide <=> Triphosphate + Adenosyl cobinamide (R07268, EC 2.5.1.17). Catalysed by cob(I)alamin adenosyltransferase: cobO.
